Folate biosynthesis in an organism or community that the file does not name
Subsystem of tarmodel019D (hongzhonglu/AlphaGEM), a genome-scale metabolic model of an organism or community that the file does not name. It holds 3 reactions and 3 genes.
The model file names no subsystems; reactions are grouped by the subsystem or pathway that their identifiers have in BiGG, VMH, KEGG or MetaCyc, so a group may be only a fragment of its pathway.

- 4-Aminobenzoate + 6-hydroxymethyl dihydropterin ⇌ Dihydropteroate + H2O in the cytosol. Dihydropteroate synthase (EC 2.5.1.15), encoded by 3_3029 or 3_3672. Rhea 30890; KEGG R03066; MetaNetX MNXR139168, MNXR138240.
- 2-Amino-4-hydroxy-6-(erythro-1,2,3-trihydroxypropyl)dihydropteridine triphosphate + H2O → Dihydroneopterin phosphate + Diphosphate in the cytosol. ATP-dependent DNA helicase (EC 3.6.1.67), no gene assigned. Rhea 25305; KEGG R04638; MetaNetX MNXR138250, MNXR97680.
- Formamidopyrimidine nucleoside triphosphate + H2O → 2,5-Diaminopyrimidine nucleoside triphosphate + Formate in the cytosol. GTP cyclohydrolase I (EC 3.5.4.16), encoded by 3_4047. KEGG R05046; MetaNetX MNXR138945.

Genes: 3_3029, 3_3672, 3_4047